One subsystem of AGORA2 Streptococcus agalactiae GB00561, a genome-scale metabolic model of Streptococcus agalactiae GB00561, version 2.01: 4 reactions and 1 gene.

- CMP-N-acetyl-beta-neuraminate(2-) + ganglioside GM1 <-> CMP + GD1b + H+ in the cytosol. GD1b synthase, encoded by SAG0330_RS116455.
- N-Acetyl-D-galactosaminyl-1,4-beta-N-acetylneuraminyl-2,3-alpha-D- galactosyl-1,4-beta-D-glucosylceramide + CMP-N-acetyl-beta-neuraminate(2-) <-> CMP + GD2 + H+ in the cytosol. GD2 synthase, encoded by SAG0330_RS116455.
- CMP-N-acetyl-beta-neuraminate(2-) + GT1a <-> CMP + GQ1 + H+ in the cytosol. GQ1 synthase, encoded by SAG0330_RS116455.
- CMP-N-acetyl-beta-neuraminate(2-) + N-acetylneuraminosyl-D-galactosyl-N-acetyl-D-galactosaminyl-(N-acetylneuraminosyl)-D-galactosyl-D-glucosylceramide dianion <-> CMP + GT1b + H+ in the cytosol. GT1b synthase, encoded by SAG0330_RS116455.

Subsystem: O-glycan degradation